One subsystem of AGORA2 Escherichia coli KTE119, a genome-scale metabolic model of Escherichia coli KTE119, version 2.01: 17 reactions and 24 genes.

1. 5aizc decarboxylase, EC 4.1.1.21
   5-amino-1-(5-phospho-D-ribosyl)imidazole-4-carboxylate + H+ → 5-amino-1-(5-phospho-D-ribosyl)imidazole + CO2  (cytosol)
   Genes: (A1Y7_RS19290 and A1Y7_RS19285) or A1Y7_RS19290 or A1Y7_RS19285

2. 5-Hydroxyisourate amidohydrolase
   5-Hydroxyisourate + H2O ⇌ 5-Hydroxy-2-oxo-4-ureido-2,5-dihydro-1H-imidazole-5-carboxylate + H+  (cytosol)
   Genes: A1Y7_RS16600 or WP_000126538.1

3. Adenosine Deaminase, EC 3.5.4.4
   Adenosine + H2O + H+ → Inosine + Ammonium  (cytosol)
   Genes: A1Y7_RS13350 or WP_000567490.1

4. Purine-Nucleoside Phosphorylase (Inosine), EC 2.4.2.1, 2.4.2.15
   Inosine + phosphate ⇌ Hypoxanthine + alpha-D-Ribose 1-phosphate  (cytosol)
   Genes: A1Y7_RS22360 or A1Y7_RS09310 or (WP_000224879.1 or WP_000084573.1)

5. Purine-Nucleoside Phosphorylase (Deoxyinosine), EC 2.4.2.1, 2.4.2.4
   Deoxyinosine + phosphate ⇌ 2-Deoxy-D-ribose 1-phosphate + Hypoxanthine  (cytosol)
   Genes: A1Y7_RS22360 or A1Y7_RS09310 or (WP_000084573.1 or WP_000224879.1)

6. Purine-Nucleoside Phosphorylase (Deoxyadenosine), EC 2.4.2.1
   2-deoxyadenosine + phosphate ⇌ 2-Deoxy-D-ribose 1-phosphate + Adenine  (cytosol)
   Genes: A1Y7_RS22360 or A1Y7_RS09310 or (WP_000084573.1 or WP_000224879.1)

7. Purine-Nucleoside Phosphorylase (Deoxyguanosine), EC 2.4.2.1, 2.4.2.4
   Deoxyguanosine + phosphate ⇌ 2-Deoxy-D-ribose 1-phosphate + Guanine  (cytosol)
   Genes: A1Y7_RS22360 or A1Y7_RS09310 or (WP_000084573.1 or WP_000224879.1)

8. Guanine Deaminase, EC 3.5.4.3
   Guanine + H2O + H+ → Ammonium + Xanthine  (cytosol)
   Genes: (WP_001569165.1 or A1Y7_RS07075) or (WP_000567490.1 or A1Y7_RS13350)

9. Xanthine phosphoribosyltransferase, reversible, EC 2.4.2.22, 2.4.2.8
   Diphosphate + Xanthosine 5-phosphate ⇌ 5-Phospho-alpha-D-ribose 1-diphosphate + Xanthine  (cytosol)
   Genes: A1Y7_RS21675 or A1Y7_RS20815 or WP_001291990.1

10. Xanthine:NAD+ Oxidoreductase, EC 1.17.1.4
   H2O + NAD+ + Xanthine → H+ + NADH + Urate  (cytosol)
   Genes: A1Y7_RS07150 and A1Y7_RS07155 and A1Y7_RS07160

11. Purine-Nucleoside Phosphorylase (Guanosine), EC 2.4.2.1, 2.4.2.15
   Guanosine + phosphate ⇌ Guanine + alpha-D-Ribose 1-phosphate  (cytosol)
   Genes: A1Y7_RS22360 or A1Y7_RS09310 or (WP_000084573.1 or WP_000224879.1)

12. Purine nucleoside:orthophosphate ribosyltransferase
   Nebularine + phosphate ⇌ Purine + alpha-D-Ribose 1-phosphate  (cytosol)
   Genes: WP_000084573.1 or WP_000224879.1

13. adenosine hydrolase, EC 3.2.2.8
   Adenosine + H2O → Adenine + D-ribose  (cytosol)
   Genes: A1Y7_RS10705 or A1Y7_RS22130

14. allantoinase, EC 3.5.2.5
   Allantoin + H2O → allantoate + H+  (cytosol)
   Genes: A1Y7_RS19340

15. 5-Nucleotidase (IMP), EC 3.1.3.5, 3.1.3.99
   H2O + IMP → Inosine + phosphate  (cytosol)
   Genes: A1Y7_RS19465

16. ureidoglycolate dehydrogenase, EC 1.1.1.154
   NAD+ + (-)-Ureidoglycolate → H+ + NADH + Oxalureate  (cytosol)
   Genes: (A1Y7_RS19315 or WP_001408509.1) or (WP_001408509.1 or A1Y7_RS19315)

17. (S)-urdglyc[c]:nad[c]P+ oxidoreductase, EC 1.1.1.154
   NADP+ + (-)-Ureidoglycolate ⇌ H+ + NADPH + Oxalureate  (cytosol)
   Genes: (A1Y7_RS19315 or WP_001408509.1) or (WP_001408509.1 or A1Y7_RS19315)

Genes: A1Y7_RS19290, A1Y7_RS19285, A1Y7_RS16600, WP_000126538.1, A1Y7_RS13350, WP_000567490.1, A1Y7_RS10705, A1Y7_RS22130, A1Y7_RS19340, WP_001569165.1, A1Y7_RS07075, A1Y7_RS19465, WP_000084573.1, WP_000224879.1, A1Y7_RS22360, A1Y7_RS09310, A1Y7_RS19315, WP_001408509.1, A1Y7_RS21675, A1Y7_RS20815, WP_001291990.1, A1Y7_RS07150, A1Y7_RS07155, A1Y7_RS07160

Subsystem: Purine catabolism